One subsystem of AGORA 1.03 Lactobacillus delbrueckii subsp. bulgaricus ATCC 11842, a genome-scale metabolic model of Lactobacillus delbrueckii subsp. bulgaricus ATCC 11842: 5 reactions and 4 genes.

- 5-Deoxyadenosine + H2O => 5-deoxyribose + Adenine in the cytosol. 5-deoxyadenosine nuclosidase, no gene assigned.
- S-Adenosyl-L-methionine + H+ <=> S-Adenosylmethioninamine + CO2 in the cytosol. Adenosylmethionine decarboxylase, no gene assigned.
- 2-Oxoglutarate + erythro-4-hydroxy-L-glutamate(1-) => 4-hydroxy-2-oxoglutarate(2-) + L-glutamate(1-) in the cytosol. L-Erythro-4-Hydroxyglutamate:2-Oxoglutarate Aminotransferase (EC 2.6.1.23), encoded by 390333.10.peg.1579.
- ATP + L-glutamate(1-) => ADP + L-Glutamate 5-phosphate in the cytosol. glutamate 5-kinase (EC 2.7.2.11), encoded by 390333.10.peg.779 or 390333.10.peg.780.
- 5-Methylthioadenosine + H2O => 5-Methylthio-D-ribose + Adenine in the cytosol. methylthioadenosine nucleosidase (EC 3.2.2.16, 3.2.2.9), encoded by 390333.10.peg.706 and 390333.10.peg.706.

Genes: 390333.10.peg.1579, 390333.10.peg.779, 390333.10.peg.780, 390333.10.peg.706

Subsystem: Arginine and proline metabolism